Pathway: Ubiquinone and other terpenoid-quinone biosynthesis - Corynebacterium ulcerans 0102
KEGG pathway cue00130
Organism: Corynebacterium ulcerans 0102 (Prokaryotes > Bacteria > Actinomycetota > Corynebacterium)
The steps and any description are KEGG's general ones. This genome's genes are matched to them by orthology.
Class: Metabolism > Metabolism of cofactors and vitamins

[Menaquinone biosynthesis, chorismate (+ polyprenyl-PP) => menaquinol (module M00116, partly present)]
Step 1: Chorismate <=> Isochorismate (R01717, EC 5.4.4.2). Catalysed by isochorismate synthase: entC (CULC0102_1066).
Step 2: Isochorismate => 2-Succinyl-5-enolpyruvyl-6-hydroxy-3-cyclohexene-1-carboxylate. Isochorismate + 2-Oxoglutarate <=> 2-Succinyl-5-enolpyruvyl-6-hydroxy-3-cyclohexene-1-carboxylate + CO2 (R08165, EC 2.2.1.9). Catalysed by 2-succinyl-5-enolpyruvyl-6-hydroxy-3-cyclohexene-1-carboxylate synthase: menD (CULC0102_0389).
Step 3: 2-Succinyl-5-enolpyruvyl-6-hydroxy-3-cyclohexene-1-carboxylate => (1R,6R)-6-Hydroxy-2-succinylcyclohexa-2,4-diene-1-carboxylate. Reaction R08166. No gene is listed for this step.
Step 4: (1R,6R)-6-Hydroxy-2-succinylcyclohexa-2,4-diene-1-carboxylate => 2-Succinylbenzoate. 2-Succinylbenzoate + H2O <=> (1R,6R)-6-Hydroxy-2-succinylcyclohexa-2,4-diene-1-carboxylate (R04031, EC 4.2.1.113). Catalysed by o-succinylbenzoate synthase: menC (CULC0102_0388).
Step 5: 2-Succinylbenzoate => 2-Succinylbenzoyl-CoA. ATP + 2-Succinylbenzoate + CoA <=> AMP + Diphosphate + 2-Succinylbenzoyl-CoA (R04030, EC 6.2.1.26). Catalysed by o-succinylbenzoate---CoA ligase: menE (CULC0102_0384).
Step 6: 2-Succinylbenzoyl-CoA <=> 1,4-Dihydroxy-2-naphthoyl-CoA. 2-Succinylbenzoyl-CoA <=> 1,4-Dihydroxy-2-naphthoyl-CoA + H2O (R07263, EC 4.1.3.36). Catalysed by naphthoate synthase: menB (CULC0102_0385).
Step 7: 1,4-Dihydroxy-2-naphthoyl-CoA => 1,4-Dihydroxy-2-naphthoate. 1,4-Dihydroxy-2-naphthoyl-CoA + H2O <=> 1,4-Dihydroxy-2-naphthoate + CoA (R07262, EC 3.1.2.28). Catalysed by 1,4-dihydroxy-2-naphthoyl-CoA hydrolase: CULC0102_1182.
Step 8: 1,4-Dihydroxy-2-naphthoate + all-trans-Polyprenyl diphosphate => Demethylmenaquinol. all-trans-Polyprenyl diphosphate + 1,4-Dihydroxy-2-naphthoate <=> Demethylmenaquinol + Diphosphate + CO2 (R10757, EC 2.5.1.74). Catalysed by 1,4-dihydroxy-2-naphthoate polyprenyltransferase: menA (CULC0102_0383).
Step 9: Demethylmenaquinol => Menaquinol. Demethylmenaquinol + S-Adenosyl-L-methionine <=> Menaquinol + S-Adenosyl-L-homocysteine (R09736, EC 2.1.1.163). Catalysed by demethylmenaquinone methyltransferase / 2-methoxy-6-polyprenyl-1,4-benzoquinol methylase: ubiE (CULC0102_0392).

[Further reactions]
* 2-Methoxy-6-all-trans-polyprenyl-1,4-benzoquinol => 5-Methoxy-2-methyl-3-(all-trans-polyprenyl)benzene-1,4-diol. S-Adenosyl-L-methionine + 2-Methoxy-6-all-trans-polyprenyl-1,4-benzoquinol <=> S-Adenosyl-L-homocysteine + 5-Methoxy-2-methyl-3-(all-trans-polyprenyl)benzene-1,4-diol (R09737, EC 2.1.1.201). Catalysed by demethylmenaquinone methyltransferase / 2-methoxy-6-polyprenyl-1,4-benzoquinol methylase: ubiE.
* 2-Polyprenyl-6-methoxy-1,4-benzoquinone + S-Adenosyl-L-methionine <=> 2-Polyprenyl-3-methyl-6-methoxy-1,4-benzoquinone + S-Adenosyl-L-homocysteine (R08774). Catalysed by demethylmenaquinone methyltransferase / 2-methoxy-6-polyprenyl-1,4-benzoquinol methylase: ubiE.
